Path2Models BMID000000142681: Reactions with no subsystem (part 5 of 5)
Organism: Escherichia coli (strain ATCC 33849 / DSM 4235 / NCIB 12045 / K12 / DH1)
688 reactions and 646 genes.

reaction | equation | compartment | EC | gene rule | PMID
MNXR23442_i | H(+) + 4-pyridoxate <=> 5-formyl-3-hydroxy-2-methylpyidine-4-carboxylate | intracellular | - | - | -
MNXR63871_i | ADP + single-stranded DNA + phosphate <=> a supercoiled duplex DNA + ATP | intracellular | - | MetaCyc_GJMW_54_MONOMER or MetaCyc_GJMW_1880_MONOMER or MetaCyc_GJMW_2895_MONOMER or MetaCyc_GJMW_4027_MONOMER or MetaCyc_GJMW_4260_MONOMER | -
MNXR63326_i | H2O + 1D-myo-inositol (2) monophosphate <=> myo-inositol + phosphate | intracellular | - | - | -
MNXR58022_i | H2O + 1D-myo-inositol 6-phosphate(2-) <=> myo-inositol + phosphate | intracellular | 3.1.3.25 | MetaCyc_GJMW_1164_MONOMER | -
MNXR62244_i | myo-inositol + phosphate <=> 1D-myo-inositol (5)-monophosphate + H2O | intracellular | 3.1.3.25 | MetaCyc_GJMW_1164_MONOMER | -
MNXR37344_i | H2O + myo-inositol monophosphate <=> myo-inositol + phosphate | intracellular | 3.1.3.25 | MetaCyc_GJMW_1164_MONOMER | -
MNXR21182_i | 4 H2O + 2 a peptidoglycan dimer (mycobacteria) <=> H(+) + a peptidoglycan with D,D cross-links (mycobacteria) + 4 D-alanine zwitterion + ω, mono-trans,octa-cis-decaprenyl diphosphate | intracellular | - | MetaCyc_GJMW_3531_MONOMER | -
MNXR21181_i | 4 H2O + 2 a peptidoglycan dimer (mycobacteria) <=> H(+) + a peptidoglycan with L,D cross-links (mycobacteria) + 4 D-alanine zwitterion + ω, mono-trans,octa-cis-decaprenyl diphosphate | intracellular | - | - | -
MNXR21372_i | H(+) + ω, mono-trans,octa-cis-decaprenyl diphosphate + a peptidoglycan dimer (mycobacteria) <=> 2 N-acetylglucosamine--N-acetylmuramyl-(pentapeptide) pyrophosphoryl-decaprenol | intracellular | 2.4.1.- | MetaCyc_GJMW_3057_MONOMER or MetaCyc_GJMW_3531_MONOMER or MetaCyc_GJMW_3594_MONOMER | -
MNXR19851_i | D-alanine zwitterion + a N-acetylglucosamine--N-acetylmuramyl-(tetrapeptide) pyrophosphoryl-undecaprenol <=> a lipid II + H2O | intracellular | 3.4.16.4 | MetaCyc_GJMW_534_MONOMER or MetaCyc_GJMW_1684_MONOMER or MetaCyc_GJMW_2855_MONOMER or MetaCyc_GJMW_3060_MONOMER | -
MNXR62358_i | H(+) + a peptidoglycan with D,D cross-link (E. faecium) + 4 D-alanine zwitterion + Undecaprenyl diphosphate <=> 2 a peptidoglycan dimer (E. faeciums) + 3 H2O | intracellular | 3.4.16.4 | MetaCyc_GJMW_534_MONOMER or MetaCyc_GJMW_1684_MONOMER or MetaCyc_GJMW_2855_MONOMER or MetaCyc_GJMW_3060_MONOMER | -
MNXR62357_i | H(+) + a peptidoglycan dimer (E. faeciums) + Undecaprenyl diphosphate <=> 2 N-acetylmuramoyl-L-alanyl-D-isoglutaminyl-N-(β-D-asparaginyl)-L-lysyl-D-alanyl-D-alanine-diphosphoundecaprenyl-N-acetylglucosamine | intracellular | 2.4.1.129 | MetaCyc_GJMW_3057_MONOMER or MetaCyc_GJMW_3531_MONOMER or MetaCyc_GJMW_3594_MONOMER | -
MNXR62348_i | a peptidoglycan dimer (meso-diaminopimelate containing) + 2 H2O <=> a peptidoglycan with D,D cross-links (meso-diaminopimelate containing) + 2 D-alanine zwitterion + Undecaprenyl diphosphate | intracellular | 3.4.16.4 | MetaCyc_GJMW_534_MONOMER or MetaCyc_GJMW_1684_MONOMER or MetaCyc_GJMW_2855_MONOMER or MetaCyc_GJMW_3060_MONOMER | -
MNXR62278_i | H(+) + a peptidoglycan with D,D cross-link (S. aureus) + 4 D-alanine zwitterion + Undecaprenyl diphosphate <=> 2 a peptidoglycan dimer (S. aureus) + 3 H2O | intracellular | 3.4.16.4 | MetaCyc_GJMW_534_MONOMER or MetaCyc_GJMW_1684_MONOMER or MetaCyc_GJMW_2855_MONOMER or MetaCyc_GJMW_3060_MONOMER | -
MNXR62347_i | H(+) + a peptidoglycan dimer (S. aureus) + Undecaprenyl diphosphate <=> 2 undecaprenyldiphospho-N-acetyl-(N-acetylglucosaminyl)muramoyl-L-alanyl-D-isoglutaminyl-(glycyl)5-L-lysyl-D-alanyl-D-alanine | intracellular | 2.4.1.129 | MetaCyc_GJMW_3057_MONOMER or MetaCyc_GJMW_3531_MONOMER or MetaCyc_GJMW_3594_MONOMER | -
MNXR19855_i | D-alanine zwitterion + N-Acetyl-D-glucosaminyl-N-acetylmuramoyl-L-Ala-D-glutamyl-6-carboxy-L-lysine <=> N-Acetyl-D-glucosaminyl-N-acetylmuramoyl-L-Ala-D-glutamyl-6-carboxy-L-lysyl-D-alanine + H2O | intracellular | 3.4.17.13 | MetaCyc_GJMW_2505_MONOMER | -
MNXR26737_i | H2O + L-alanyl-gamma-D-glutamyl-meso-diaminopimelate-D-alanine <=> L-alanyl-gamma-D-glutamyl-meso-diaminopimelate + D-alanine zwitterion | intracellular | 3.4.17.13 | MetaCyc_GJMW_2505_MONOMER | -
MNXR61525_i | undecaprenyldiphosphonato-N-acetyl-(N-acetylglucosaminyl)muramoyl-L-alanyl-gamma-D-glutamyl-L-lysyl-D-alanyl-D-alanine + peptidoglycan <=> peptidoglycan + Undecaprenyl diphosphate | intracellular | 2.4.1.129 | MetaCyc_GJMW_3057_MONOMER or MetaCyc_GJMW_3531_MONOMER or MetaCyc_GJMW_3594_MONOMER | -
MNXR61699_i | H2O + peptidoglycan <=> N-acetyl-D-glucosamine + a peptidoglycan with cleaved N-acetyl-glucosamine | intracellular | 3.2.1.17 | MetaCyc_GJMW_377_MONOMER or MetaCyc_GJMW_1103_MONOMER or MetaCyc_GJMW_2137_MONOMER or MetaCyc_GJMW_2610_MONOMER or MetaCyc_GJMW_3140_MONOMER | -
MNXR63920_i | H(+) + a peptidoglycan dimer (meso-diaminopimelate containing) + Undecaprenyl diphosphate <=> 2 N-acetylmuramoyl-L-alanyl-D-glutamyl-meso-2,6-diaminopimelyl-D-alanyl-D-alanine-diphosphoundecaprenyl-N-acetylglucosamine | intracellular | 2.4.1.129 | MetaCyc_GJMW_508_MONOMER or MetaCyc_GJMW_3057_MONOMER or MetaCyc_GJMW_3531_MONOMER or MetaCyc_GJMW_3594_MONOMER | -
MNXR62355_i | H(+) + a peptidoglycan dimer (tetrapeptide) + Undecaprenyl diphosphate <=> 2 N-acetylmuramoyl-L-alanyl-D-isoglutaminyl-N-(β-D-asparaginyl)-L-lysyl-D-alanine-diphosphoundecaprenyl-N-acetylglucosamine | intracellular | 2.4.1.129 | MetaCyc_GJMW_3057_MONOMER or MetaCyc_GJMW_3531_MONOMER or MetaCyc_GJMW_3594_MONOMER | -
MNXR21736_i | 4 H(+) + phthalate(2-) + 2,2'-disulfonyl azobenzene + 3-[(4-amino-6-chloro-1,3,5-triazin-2-yl)amino]benzenesulfonate <=> Reactive Blue 5 + hydrogen peroxide | intracellular | 1.11.1.19 | MetaCyc_GJMW_1259_MONOMER or MetaCyc_GJMW_2674_MONOMER | -
MNXR63669_i | limit dextrin <=> a limit dextrin with short branches | intracellular | 2.4.1.25 | MetaCyc_GJMW_299_MONOMER | -
MNXR19762_i | beta-D-glucose + a debranched limit dextrin <=> a limit dextrin with short branches + H2O | intracellular | 3.2.1.33 | - | -
MNXR61951_i | H(+) + dTDP + alpha-D-FucNAc4-(1->4)-beta-D-ManNAcA-(1->4)-D-GlcNAc-undecaprenyl diphosphate <=> beta-D-ManNAcA-(1->4)-alpha-D-GlcNAc-1-diphospho-ditrans,octacis-undecaprenol + dTDP-4-acetamido-4,6-dideoxy-D-galactose | intracellular | 2.4.1.- | MetaCyc_GJMW_4290_MONOMER | -
MNXR36795_i | phosphate + α-kojibiose <=> beta-D-glucose 1-phosphate(2-) + alpha-D-glucose | intracellular | 2.4.1.230 | MetaCyc_GJMW_2377_MONOMER | -
MNXR37313_i | beta-D-glucose 1-phosphate(2-) <=> alpha-D-glucose 1-phosphate(2-) | intracellular | - | - | -
MNXR63885_i | phosphate + alpha-D-glucose <=> alpha-D-glucose 1-phosphate(2-) + alpha-D-glucose | intracellular | 2.4.1.1 | MetaCyc_GJMW_288_MONOMER or MetaCyc_GJMW_298_MONOMER | -
MNXR22483_i | a long-linear glucan + alpha-D-glucose <=> a short glucan | intracellular | 2.4.1.25 | MetaCyc_GJMW_299_MONOMER | -
MNXR62566_i | linear maltodextrin + alpha-D-glucose <=> linear maltodextrin + beta-maltose | intracellular | 2.4.1.25 | MetaCyc_GJMW_299_MONOMER | -
MNXR59286_i: 1,4-alpha-D-Glucan:orthophosphate alpha-D-glucosyltransferase | linear maltodextrin + phosphate <=> linear maltodextrin + alpha-D-glucose 1-phosphate(2-) | intracellular | 2.4.1.1 | MetaCyc_GJMW_288_MONOMER or MetaCyc_GJMW_298_MONOMER | -
MNXR39737_i | alpha-maltotriose + alpha-D-glucose 1-phosphate(2-) <=> alpha-maltotetraose + phosphate | intracellular | 2.4.1.1 | MetaCyc_GJMW_288_MONOMER or MetaCyc_GJMW_298_MONOMER | -
MNXR39730_i | beta-D-glucose + alpha-maltotetraose <=> alpha-maltotriose + beta-maltose | intracellular | 2.4.1.25 | MetaCyc_GJMW_299_MONOMER | -
MNXR39720_i | H2O + alpha-maltotriose <=> beta-maltose + alpha-D-glucose | intracellular | 3.2.1.20 | MetaCyc_GJMW_3274_MONOMER | -
MNXR61972_i | ADP + alpha-D-glucose <=> ADP-D-glucose + alpha-D-glucose | intracellular | 2.4.1.21 | MetaCyc_GJMW_287_MONOMER | -
MNXR63373_i | alpha-D-glucose <=> starch | intracellular | 2.4.1.18 | MetaCyc_GJMW_284_MONOMER | -
MNXR61970_i | alpha-D-glucose <=> glycogen | intracellular | 2.4.1.18 | MetaCyc_GJMW_284_MONOMER | -
MNXR37145_i | alpha-maltotetraose + alpha-D-glucose 1-phosphate(2-) <=> glycogen + phosphate | intracellular | 2.4.1.1 | MetaCyc_GJMW_288_MONOMER or MetaCyc_GJMW_298_MONOMER | -
MNXR61973_i | limit dextrin + alpha-D-glucose 1-phosphate(2-) <=> glycogen + phosphate | intracellular | 2.4.1.1 | MetaCyc_GJMW_288_MONOMER or MetaCyc_GJMW_298_MONOMER | -
MNXR22897_i | glycogen <=> a glucosylated glycogenin | intracellular | 2.4.1.18 | MetaCyc_GJMW_284_MONOMER | -
MNXR14470_i | H2O + nigerose <=> 2 alpha-D-glucose | intracellular | 3.2.1.-, 3.2.1.20, 3.2.1.3 | MetaCyc_GJMW_806_MONOMER or MetaCyc_GJMW_993_MONOMER or MetaCyc_GJMW_1953_MONOMER or MetaCyc_GJMW_3959_MONOMER or MetaCyc_GJMW_4359_MONOMER | -
MNXR13851_i | beta-D-glucose + alpha-D-glucose <=> alpha,alpha-trehalose + H2O | intracellular | 3.2.1.28 | MetaCyc_GJMW_196_MONOMER or MetaCyc_GJMW_2500_MONOMER | -
MNXR62592_i | alpha-maltotriose + glucan <=> D-glucopyranose + glucan | intracellular | 2.4.1.25 | MetaCyc_GJMW_299_MONOMER | -
MNXR33042_i: D-Glucose-1-phosphate phosphohydrolase | H2O + alpha-D-glucose 1-phosphate(2-) <=> D-glucopyranose + phosphate | intracellular | 3.1.3.10 | MetaCyc_GJMW_2690_MONOMER | -
MNXR63884_i | H2O + limit dextrin <=> alpha-maltotetraose + a debranched limit dextrin | intracellular | 3.2.1.33 | MetaCyc_GJMW_285_MONOMER | -
MNXR37839_i | alpha-D-glucose 1-phosphate(2-) <=> a debranched limit dextrin + phosphate | intracellular | 2.4.1.1 | MetaCyc_GJMW_288_MONOMER or MetaCyc_GJMW_298_MONOMER | -
MNXR37629_i | a long-linear glucan + phosphate <=> a long-linear glucan + alpha-D-glucose 1-phosphate(2-) | intracellular | 2.4.1.1 | MetaCyc_GJMW_288_MONOMER or MetaCyc_GJMW_298_MONOMER | -
MNXR37560_i | a linear malto-oligosaccharide + phosphate <=> a linear malto-oligosaccharide + alpha-D-glucose 1-phosphate(2-) | intracellular | 2.4.1.1 | MetaCyc_GJMW_288_MONOMER or MetaCyc_GJMW_298_MONOMER | -
MNXR62102_i | ATP + cob(I)yrinate a,c-diamide <=> adenosylcob(III)yrinate a,c-diamide + triphosphate(4-) | intracellular | 2.5.1.17 | MetaCyc_GJMW_1240_MONOMER or MetaCyc_GJMW_2426_MONOMER | -
MNXR20475_i | H(+) + a kanamycin-3-phosphate + ADP <=> kanamycins + ATP | intracellular | 2.7.1.95 | MetaCyc_GJMW_4225_MONOMER | -
MNXR62122_i | H(+) + L-xylulose 5-phosphate(2-) + ADP <=> L(or D)-ribulose + ATP | intracellular | 2.7.1.16 | MetaCyc_GJMW_3614_MONOMER | -
MNXR20567_i | H(+) + N-acetyl-D-glucosamine 6-phosphate + ADP <=> N-acetyl-beta-D-glucosamine + ATP | intracellular | 2.7.1.59 | MetaCyc_GJMW_2577_MONOMER | -
MNXR20373_i | H(+) + alpha-D-galactose 1-phosphate(2-) + ADP <=> ATP + alpha-D-galactose | intracellular | 2.7.1.6 | MetaCyc_GJMW_2937_MONOMER | -
MNXR8754_i | beta-D-galactose <=> alpha-D-galactose | intracellular | 5.1.3.3, 5.1.3.- | MetaCyc_GJMW_1153_MONOMER or MetaCyc_GJMW_1907_MONOMER or MetaCyc_GJMW_4205_MONOMER or MetaCyc_GJMW_2938_MONOMER | -
MNXR5448_i | H(+) + ADP + L-ribulose 5-phosphate(2-) <=> ATP + L-ribulose | intracellular | 2.7.1.16 | MetaCyc_GJMW_3614_MONOMER | -
MNXR5440_i | L-ribulose <=> L-arabinopyranose | intracellular | 5.3.1.4 | MetaCyc_GJMW_3615_MONOMER | -
MNXR5372_i | H(+) + D-xylulose 5-phosphate(2-) + ADP <=> ATP + D-xylulose | intracellular | 2.7.1.17 | MetaCyc_GJMW_147_MONOMER | -
MNXR32942_i | aldehydo-D-xylose <=> D-xylulose | intracellular | 5.3.1.5 | MetaCyc_GJMW_146_MONOMER | -
MNXR58824_i | H(+) + D-glycero-beta-D-manno-heptose 1,7-bisphosphate + ADP <=> D-glycero-D-manno-heptose 7-phosphate + ATP | intracellular | 2.7.1.167 | MetaCyc_GJMW_661_MONOMER | -
MNXR19002_i: D-glycero-beta-D-manno-heptose-7-phosphate aldose-ketose-isomerase | sedoheptulose 7-phosphate(2-) <=> D-glycero-D-manno-heptose 7-phosphate | intracellular | 5.3.1.28 | MetaCyc_GJMW_3456_MONOMER | -
MNXR19561_i | H(+) + ADP + a protein-L-tyrosine phosphate <=> ATP + a [protein]-L-tyrosine | intracellular | 2.7.10.1, 2.7.10.2 | MetaCyc_GJMW_767_MONOMER or MetaCyc_GJMW_1634_MONOMER or MetaCyc_GJMW_2712_MONOMER | -
MNXR20666_i | H2O + a protein-L-tyrosine phosphate <=> a [protein]-L-tyrosine + phosphate | intracellular | 3.1.3.48 | MetaCyc_GJMW_1633_MONOMER or MetaCyc_GJMW_2711_MONOMER or MetaCyc_GJMW_747_MONOMER | -
MNXR20632_i | a phosphorylated isocitrate dehydrogenase + ADP <=> an isocitrate dehydrogenase + ATP | intracellular | 2.7.11.5 | MetaCyc_GJMW_4067_MONOMER | -
MNXR62758_i | AMP + a [glycine-cleavage complex H protein] N6-lipoyl-L-lysine <=> an apo glycine-cleavage complex H protein + lipoyl-AMP(1-) | intracellular | 2.7.7.63 | - | -
MNXR63595_i | AMP + a [lipoyl-carrier protein] N6-lipoyl-L-lysine <=> lipoyl-AMP(1-) + lipoylprotein | intracellular | 2.7.7.63 | MetaCyc_GJMW_3690_MONOMER | -
MNXR24206_i | an insertion sequence element IS30 <=> an insertion sequence IS30 with integrated transposon | intracellular | 2.7.7.- | MetaCyc_GJMW_304_MONOMER or MetaCyc_GJMW_1387_MONOMER or MetaCyc_GJMW_1451_MONOMER or MetaCyc_GJMW_3548_MONOMER | -
MNXR63873_i | single-stranded DNA <=> a short RNA Segment | intracellular | 2.7.7.- | MetaCyc_GJMW_647_MONOMER | -
MNXR11325_i | H(+) + GMP(3-) + adenosylcobalamin 5'-phosphate <=> adenosylcobinamide-GDP + alpha-ribazole 5'-phosphate(2-) | intracellular | 2.7.8.26 | MetaCyc_GJMW_1701_MONOMER | -
MNXR22237_i | H2O + an all-trans-retinyl ester <=> oleate + all-trans-retinol | intracellular | 3.1.1.1 | MetaCyc_GJMW_1541_MONOMER or MetaCyc_GJMW_3319_MONOMER | -
MNXR62631_i | H2O + a dietary all-trans-retinyl ester <=> oleate + all-trans-retinol | intracellular | 3.1.1.3 | MetaCyc_GJMW_1742_MONOMER | -
MNXR22022_i | H2O + benzyl-6-hydroxy-2-cyclohexene-on-oyl <=> H(+) + benzyl alcohol + 6-hydroxy-2-cyclohexen-one-carboxylate | intracellular | 3.1.1.1 | MetaCyc_GJMW_1541_MONOMER or MetaCyc_GJMW_3319_MONOMER | -
MNXR22021_i | H2O + salicyl-6-hydroxy-2-cyclohexene-on-oyl <=> H(+) + salicyl alcohol + 6-hydroxy-2-cyclohexen-one-carboxylate | intracellular | 3.1.1.1 | MetaCyc_GJMW_1541_MONOMER or MetaCyc_GJMW_3319_MONOMER | -
MNXR62606_i | H2O + Asn-tRNA(Asn) <=> 2 H(+) + L-asparagine zwitterion + tRNA(Asn) | intracellular | 3.1.1.29 | MetaCyc_GJMW_2492_MONOMER | -
MNXR61873_i | H2O + N-substituted aminoacyl-tRNA <=> an N-substituted amino acid + polynucleotide | intracellular | 3.1.1.29 | MetaCyc_GJMW_2492_MONOMER | -
MNXR59540_i: L-Leucyl-tRNA:protein leucyltransferase | Leu-tRNA(Leu) + protein polypeptide chain <=> L-leucyl-protein + polynucleotide | intracellular | 2.3.2.6 | MetaCyc_GJMW_2809_MONOMER | -
MNXR63859_i | double-stranded DNA <=> a 5'-phosphooligonucleotide | intracellular | 3.1.11.5 | MetaCyc_GJMW_886_MONOMER or MetaCyc_GJMW_888_MONOMER or MetaCyc_GJMW_889_MONOMER | -
MNXR61645_i | double-stranded DNA <=> a 5' phosphodinucleotide + a 5'-phosphooligonucleotide | intracellular | 3.1.21.1 | MetaCyc_GJMW_764_MONOMER | -
MNXR24324_i | AMP + RNase II substrate with no poly-A tail <=> RNase II poly-A substrate mRNA | intracellular | 3.1.13.1 | MetaCyc_GJMW_193_MONOMER or MetaCyc_GJMW_2035_MONOMER or MetaCyc_GJMW_2407_MONOMER or MetaCyc_GJMW_3896_MONOMER | -
MNXR59599_i: S-(2-Hydroxyacyl)glutathione hydrolase | H2O + S-(2-hydroxyacyl)glutathione <=> glutathione + 2-hydroxy carboxylate | intracellular | 3.1.2.6 | MetaCyc_GJMW_3468_MONOMER | -
MNXR23659_i | hypoglycin A + glutathione <=> hypoglycin B + L-cysteinylglycine | intracellular | 2.3.2.2 | MetaCyc_GJMW_270_MONOMER | -
MNXR1984_i | H2O + decanoyl-CoA <=> H(+) + caprate + CoA | intracellular | 3.1.2.2, 3.1.2.20 | - | -
MNXR1985_i | H2O + lauroyl-CoA(4-) <=> H(+) + CoA + laurate | intracellular | 2.3.1.16, 3.1.2.2, 3.1.2.20 | - | -
MNXR1986_i | H2O + myristoyl-CoA(4-) <=> H(+) + CoA + myristate | intracellular | 3.1.2.2, 3.1.2.20 | - | -
MNXR5724_i: 3-Hydroxy-2-methylpropanoyl-CoA hydrolase | H(+) + CoA + 3-hydroxy-2-isobutyrate <=> 3-hydroxy-2-methylpropanoyl-CoA(4-) + H2O | intracellular | 3.1.2.4 | - | -
MNXR62029_i | H2O + methylacrylyl-CoA <=> 3-hydroxy-2-methylpropanoyl-CoA(4-) | intracellular | 4.2.1.17 | - | -
MNXR19648_i | an AP(apurinic or apyrimidinic) site created by glycosylic bond cleavage <=> AP site removed from DNA | intracellular | 3.1.21.2 | MetaCyc_GJMW_1536_MONOMER | -
RXN0-2582 | AP site on DNA created by glycosylase in repair process: <=> AP site removed from DNA | intracellular | - | MetaCyc_GJMW_1536_MONOMER | -
MNXR19655_i | DNA combined with exogenous DNA to form a recombinational junction <=> resolution of recombinational junction formation of two intact strands | intracellular | 3.1.22.4 | MetaCyc_GJMW_760_MONOMER or MetaCyc_GJMW_1822_MONOMER | -
MNXR965_i: Adenosine 3',5'-bisphosphate 3'-phosphohydrolase | H2O + adenosine 3',5'-bisphosphate <=> AMP + phosphate | intracellular | 3.1.3.7 | MetaCyc_GJMW_3860_MONOMER | -
MNXR56429_i | H(+) + serine zwitterion + phosphate <=> H(+) + O-phosphonatooxyserine(2-) + H2O | intracellular | 3.1.3.3 | MetaCyc_GJMW_3688_MONOMER | -
MNXR9339_i | H2O + adenosylcobalamin 5'-phosphate <=> adenosylcobalamin + phosphate | intracellular | 3.1.3.73 | MetaCyc_GJMW_3054_MONOMER | -
MNXR62919_i | H2O + phosphatidylglycerophosphate (1-octadecenoyl(9Z), 2-palmitoyl) <=> phosphate + 1-18:1-2-16:0-phosphatidylglycerol | intracellular | 3.1.3.27 | MetaCyc_GJMW_2416_MONOMER | -
MNXR24436_i | trehalose-trans-keto-mono-mycolate + phosphate <=> 6-O-trans-keto-mycolyl-trehalose-6-phosphate + H2O | intracellular | 3.1.3.12 | MetaCyc_GJMW_1790_MONOMER | -
MNXR24435_i | trehalose-cis-keto-mono-mycolate + phosphate <=> 6-O-cis-keto-mycolyl-trehalose-6-phosphate + H2O | intracellular | 3.1.3.12 | MetaCyc_GJMW_1790_MONOMER | -
MNXR24434_i | trehalose-trans-methoxy-mono-mycolate + phosphate <=> 6-O-trans-methoxy-mycolyl-trehalose-6-phosphate + H2O | intracellular | 3.1.3.12 | MetaCyc_GJMW_1790_MONOMER | -
MNXR24433_i | trehalose-cis-methoxy-mono-mycolate + phosphate <=> 6-O-cis-methoxy-mycolyl-trehalose-6-phosphate + H2O | intracellular | 3.1.3.12 | MetaCyc_GJMW_1790_MONOMER | -
MNXR24432_i | alpha,alpha'-trehalose 6-mycolate + phosphate <=> 6-O-mycolyl-trehalose-6-phosphate + H2O | intracellular | 3.1.3.12 | MetaCyc_GJMW_1790_MONOMER | -
MNXR15511_i: R03979 | H2O + aryl dialkyl phosphate <=> phenol + dialkyl phosphate | intracellular | 3.1.8.1 | MetaCyc_GJMW_336_MONOMER | -
MNXR59230_i: aryl-sulfate sulfohydrolase | H(+) + phenol + sulfate <=> aryl sulfate + H2O | intracellular | 3.1.6.1 | MetaCyc_GJMW_25_MONOMER or MetaCyc_GJMW_167_MONOMER or MetaCyc_GJMW_543_MONOMER or MetaCyc_GJMW_1506_MONOMER or MetaCyc_GJMW_2195_MONOMER or MetaCyc_GJMW_2879_MONOMER or MetaCyc_GJMW_3964_MONOMER or MetaCyc_GJMW_4129_MONOMER or MetaCyc_GJMW_4281_MONOMER | -
MNXR24841_i | H2O + alpha,alpha-trehalose 6-phosphate(2-) <=> beta-D-glucose + beta-D-glucose 6-phosphate(2-) | intracellular | 3.2.1.93 | MetaCyc_GJMW_3837_MONOMER | -
MNXR61714_i | H2O + a (1->5)-α-L-arabinan oligosaccharide <=> beta-L-arabinofuranose | intracellular | 3.2.1.55 | MetaCyc_GJMW_3404_MONOMER | -
MNXR19809_i | a (1->5)-α-L-arabinan oligosaccharide <=> an L-arabinan + H2O | intracellular | 3.2.1.99 | - | -
MNXR24217_i | a peptidoglycan polymer <=> a peptidoglycan polymer with GlcNAc end + a peptidoglycan polymer with 1,6-anhydromuropeptide end | intracellular | 3.2.1.- | MetaCyc_GJMW_1008_MONOMER | -
MNXR61732_i | H2O + a glycopeptide-D-mannosyl-N4-(N-acetyl-D-glucosaminyl)2-asparagine <=> a glycopeptide-D-mannosyl-N4-N-acetyl-D-glucosamine + N-acetyl-D-glucosamine-asparagine | intracellular | 3.2.1.96 | MetaCyc_GJMW_141_MONOMER | -
MNXR24139_i | an AP(apurinic or apyrimidinic) site created by glycosylic bond cleavage <=> a damaged DNA (purine or pyrimidine) | intracellular | 3.2.2.23 | MetaCyc_GJMW_71_MONOMER | -
MNXR19906_i | cleaved repressor LexA <=> repressor LexA | intracellular | 3.4.21.88 | MetaCyc_GJMW_4036_MONOMER | -
MNXR24228_i | GlcNAc-1,6-anhMurNAc-L-Ala-γ-D-Glu-DAP-D-Ala + H2O <=> N-acetyl-β-D-glucosamine(anhydrous)-N-acetylmuramate + L-alanyl-gamma-D-glutamyl-meso-diaminopimelate-D-alanine | intracellular | 3.5.1.28 | MetaCyc_GJMW_2827_MONOMER or MetaCyc_GJMW_3570_MONOMER or MetaCyc_GJMW_891_MONOMER or MetaCyc_GJMW_1255_MONOMER or MetaCyc_GJMW_3906_MONOMER | -
MNXR10991_i | H(+) + N-carbamoylglycine <=> hydantoin + H2O | intracellular | 3.5.2.2 | MetaCyc_GJMW_835_MONOMER | -
MNXR37040_i: beta-Lactamhydrolase | beta-lactam + H2O <=> a substituted β-amino acid | intracellular | 3.5.2.6 | MetaCyc_GJMW_1260_MONOMER or MetaCyc_GJMW_3301_MONOMER or MetaCyc_GJMW_3925_MONOMER | -
MNXR22733_i | 5,10-methenyl-tetrahydropteroyl-[γ-Glu](n) + H2O <=> an N10-formyl-tetrahydrofolate | intracellular | 3.5.4.9 | MetaCyc_GJMW_3151_MONOMER | -
MNXR61929_i | cyclobutadipyrimidine <=> DNA-Adjacent-Pyrimidines | intracellular | 4.1.99.3 | MetaCyc_GJMW_2987_MONOMER | -
MNXR24138_i | a DNA containing a apyrimidinic site <=> a damaged DNA pyrimidine | intracellular | 4.2.99.18 | MetaCyc_GJMW_2055_MONOMER or MetaCyc_GJMW_2981_MONOMER | -
MNXR20028_i | a 3'-terminal unsaturated sugar + a 5'-phosphopolynucleotide <=> a DNA containing abasic site | intracellular | 4.2.99.18 | MetaCyc_GJMW_2055_MONOMER or MetaCyc_GJMW_2981_MONOMER | -
MNXR36979_i | N-acyl-D-glucosamine 6-phosphate <=> an N-acyl-D-mannosamine 6-phosphate | intracellular | 5.1.3.9 | MetaCyc_GJMW_492_MONOMER | -
MNXR20571_i | an N-acyl-D-mannosamine <=> an N-acyl-D-glucosamine | intracellular | 5.1.3.8 | MetaCyc_GJMW_4204_MONOMER | -
MNXR24256_i | beta-L-rhamnopyranose <=> alpha-L-rhamnopyranose | intracellular | 5.1.3.-, 5.1.3.n3 | MetaCyc_GJMW_4181_MONOMER | -
MNXR49336_i | peptidylproline (ω = 180) <=> peptidylproline (ω = 0) | intracellular | 5.2.1.8 | MetaCyc_GJMW_366_MONOMER or MetaCyc_GJMW_3155_MONOMER or MetaCyc_GJMW_3236_MONOMER or MetaCyc_GJMW_3649_MONOMER or MetaCyc_GJMW_3868_MONOMER or MetaCyc_GJMW_4308_MONOMER or MetaCyc_GJMW_351_MONOMER | -
MNXR300_i: D-arabinose-5-phosphate aldose-ketose-isomerase | D-arabinose 5-phosphate <=> D-ribulose 5-phosphate(2-) | intracellular | 5.3.1.13 | MetaCyc_GJMW_519_MONOMER or MetaCyc_GJMW_1001_MONOMER | -
MNXR2850_i | D-galacturonate <=> D-tagaturonate | intracellular | 5.3.1.12 | MetaCyc_GJMW_621_MONOMER | -
MNXR48354_i | a tRNA pseudouridine38-40 <=> a tRNA uridine38-40 | intracellular | 5.4.99.12 | MetaCyc_GJMW_550_MONOMER or MetaCyc_GJMW_963_MONOMER or MetaCyc_GJMW_1374_MONOMER | -
MNXR61838_i | ATP + double-stranded DNA <=> a negatively supercoiled DNA + ADP + phosphate | intracellular | 5.99.1.3 | MetaCyc_GJMW_4_MONOMER or MetaCyc_GJMW_683_MONOMER or MetaCyc_GJMW_694_MONOMER or MetaCyc_GJMW_1464_MONOMER | -
MNXR20040_i | a negatively supercoiled DNA <=> a relaxed DNA | intracellular | 5.99.1.2 | MetaCyc_GJMW_2422_MONOMER or MetaCyc_GJMW_1924_MONOMER | -
MNXR37688_i | ADP + phosphate + 4-(2'-carboxyphenyl)-4-oxobutyryl-CoA <=> CoA + 2-succinatobenzoate + ATP | intracellular | 6.2.1.26 | MetaCyc_GJMW_1433_MONOMER | -
MNXR2316_i | (6R)-5,10-methenyltetrahydrofolate + ADP + phosphate <=> (6S)-5-formyltetrahydrofolate(2-) + ATP | intracellular | 6.3.3.2 | MetaCyc_GJMW_795_MONOMER | -
MNXR24190_i | a 3' half-tRNA molecule with a hydroxyl on its 5' end <=> a ligated tRNA | intracellular | 6.5.1.- | MetaCyc_GJMW_3533_MONOMER | -
MNXR20312_i | a protein with oxidized disulfide bonds <=> a protein with reduced sulfide groups | intracellular | - | MetaCyc_GJMW_4224_MONOMER | -
BIOMASS_REACTION | glycine + L-tyrosine zwitterion + L-aspartate(1-) + L-lysinium(1+) + L-threonine zwitterion + L-isoleucine zwitterion + L-leucine zwitterion + L-valine zwitterion + L-argininium(1+) + L-asparagine zwitterion + glutamate(1-) + L-glutamine zwitterion + L-proline + L-histidine zwitterion + L-alanine zwitterion + L-serine + L-cysteine zwitterion + L-methionine zwitterion + L-phenylalanine + L-tryptophan zwitterion + AMP + GMP(3-) + CMP + UMP(2-) + dAMP + dGMP(2-) + dCMP(2-) + dTMP + glycogen + ATP => ADP + phosphate + biomass | biomass | - | - | -
MNXR62024_i | H(+) + isobutyryl-CoA + FAD <=> H(+) + FADH2 + methylacrylyl-CoA | intracellular | 1.3.8.- | - | -
MNXR59119_i: ATP:protein phosphotransferase | ATP + protein polypeptide chain <=> a phosphoprotein + ADP | intracellular | 2.7.1.13, 2.7.11.1, 2.7.11.10, 2.7.11.11, 2.7.11.12, 2.7.11.13, 2.7.11.17, 2.7.11.21, 2.7.11.22, 2.7.11.24, 2.7.11.25, 2.7.11.30, 2.7.11.8, 2.7.11.9, 2.7.12.1, 2.7.12.2 | MetaCyc_GJMW_1904_MONOMER | -
MNXR59120_i: Phosphoprotein phosphohydrolase | H2O + a phosphoprotein <=> protein polypeptide chain + phosphate | intracellular | 3.1.3.16 | MetaCyc_GJMW_974_MONOMER or MetaCyc_GJMW_3139_MONOMER | -
MNXR20651_i | ATP + long chain polyphosphate <=> long chain polyphosphate + ADP | intracellular | 2.7.4.1 | MetaCyc_GJMW_1197_MONOMER | -
MNXR20341_i | H2O + long chain polyphosphate <=> long chain polyphosphate + phosphate | intracellular | 3.6.1.11 | MetaCyc_GJMW_1196_MONOMER | -
MNXR22498_i | H2O + a homogalacturonan <=> a homogalacturonan | intracellular | 3.2.1.15 | MetaCyc_GJMW_3007_MONOMER | -
MNXR19827_i | polypeptide <=> 2 polypeptide | intracellular | 3.4.11.-, 3.4.11.2, 3.4.21.- | MetaCyc_GJMW_2762_MONOMER | -